1950931.0 (lanl/friendlyNets): Cysteine and methionine metabolism
Organism: Clostridiales bacterium UBA738
15 reactions and 15 genes.
The model file names no subsystems; reactions are grouped by the subsystem or pathway that their identifiers have in BiGG, VMH, KEGG or MetaCyc, so a group may be only a fragment of its pathway.

- Acetyl-CoA + L-Serine → CoA + O-Acetyl-L-serine in the cytosol. acetyl-CoA:L-serine O-acetyltransferase (EC 2.3.1.30), encoded by MCX7951496.1.
- H2S + O-Acetyl-L-serine → Acetate + L-Cysteine in the cytosol. O3-acetyl-L-serine:hydrogen-sulfide 2-amino-2-carboxyethyltransferase (EC 2.5.1.47, 2.5.1.65), encoded by MCX7951497.1.
- H2O + L-Cysteine → NH3 + Pyruvate + H+ + H2S in the cytosol. L-Cysteine hydrogen-sulfide-lyase (deaminating; pyruvate-forming) (EC 4.1.99.1, 4.4.1.1, 4.4.1.28), encoded by MCX7950392.1.
- O-Succinyl-L-homoserine + H2S → Succinate + Homocysteine in the cytosol. O4-succinyl-L-homoserine:hydrogen sulfide S-(3-amino-3-carboxypropyl)transferase (EC 2.5.1.-, 2.5.1.48), encoded by MCX7950463.1.
- L-Cysteine + O-Succinyl-L-homoserine ⇌ Succinate + H+ + (2R)-2-azaniumyl-4-{[(2R)-2-azaniumyl-2-carboxylatoethyl]sulfanyl}butanoate in the cytosol. O-Succinyl-L-homoserine succinate-lyase (adding cysteine) (EC 2.5.1.48, 4.2.99.9), encoded by MCX7950463.1.
- Homocysteine + 5-Methyltetrahydrofolate ⇌ L-Methionine + Tetrahydrofolate in the cytosol. 5-Methyltetrahydrofolate:L-homocysteine S-methyltransferase (EC 2.1.1.13), encoded by MCX7950718.1 or MCX7950467.1 or MCX7950466.1.
- H2O + L-Methionine ⇌ MTTL + NH3 + 2-Oxobutyrate in the cytosol. L-methionine methanethiol-lyase (deaminating;2-oxobutanoate-forming) (EC 4.4.1.11), encoded by MCX7950893.1.
- H2O + ATP + L-Methionine → Phosphate + PPi + S-Adenosyl-L-methionine + H+ in the cytosol. ATP:L-methionine S-adenosyltransferase (EC 2.5.1.6), no gene assigned.
- DNA cytosine + S-Adenosyl-L-methionine → DNA 5-methylcytosine + S-Adenosyl-homocysteine + H+ in the cytosol. S-Adenosyl-L-methionine:DNA (cytosine-5-)-methyltransferase (EC 2.1.1.37), encoded by MCX7950391.1.
- S-Adenosyl-L-methionine + H+ → CO2 + S-Adenosylmethioninamine in the cytosol. S-adenosyl-L-methionine carboxy-lyase [(5-deoxy-5-adenosyl)(3-aminopropyl)methylsulfonium-forming] (EC 4.1.1.50), encoded by MCX7950984.1.
- S-Adenosylmethioninamine + Putrescine → 5-Methylthioadenosine + H+ + Spermidine in the cytosol. S-Adenosylmethioninamine:putrescine 3-aminopropyltransferase (EC 2.5.1.16), encoded by MCX7950728.1.
- H2S + O-Acetyl-L-homoserine → Acetate + Homocysteine in the cytosol. O-acetyl-L-homoserine:hydrogen sulfide S-(3-amino-3-carboxypropyl)transferase (EC 2.5.1.49, 4.2.99.10), encoded by MCX7950463.1.
- 2-Oxoglutarate + L-Cysteine ⇌ Mercaptopyruvate + L-Glutamate in the cytosol. L-Cysteine:2-oxoglutarate aminotransferase (EC 2.6.1.1, 2.6.1.3), encoded by MCX7951866.1 or MCX7951776.1 or MCX7951822.1.
- O-Acetyl-L-homoserine + H2S2O3 + trdrd → Acetate + H+ + Sulfite + Homocysteine + trdox in the cytosol. O-acetyl-L-homoserine acetate-lyase (L-homocysteine forming), encoded by MCX7950463.1.
- L-Homoserine + Succinyl-CoA → CoA + O-Succinyl-L-homoserine in the cytosol. Succinyl-CoA:L-homoserine O-succinyltransferase (EC 2.3.1.46), encoded by MCX7950464.1.

Genes: MCX7951496.1, MCX7951497.1, MCX7950463.1, MCX7950392.1, MCX7951866.1, MCX7951776.1, MCX7951822.1, MCX7950893.1, MCX7950391.1, MCX7950718.1, MCX7950467.1, MCX7950466.1, MCX7950728.1, MCX7950464.1, MCX7950984.1